Propanoate metabolism in Escherichia coli BCE034 MS 14
Subsystem of AGORA2 Escherichia coli BCE034 MS 14, a genome-scale metabolic model of Escherichia coli BCE034 MS 14, version 2.01. It holds 18 reactions and 33 genes.

1. 2-Hydroxybutyrate:NAD+ Oxidoreductase, EC 1.1.1.27
   2-Hydroxybutyrate + NAD+ <-> 2-Oxobutanoate + H+ + NADH  (cytosol)
   Genes: ECBCE034MS14_RS04425
   Rhea 36374; KEGG R01000; MetaNetX MNXR94796

2. 2-Oxobutanoate formate lyase, EC 2.3.1.54
   2-Oxobutanoate + CoA -> Formate + Propanoyl-CoA  (cytosol)
   Genes: (ECBCE034MS14_RS02525 or ECBCE034MS14_RS19365 or ECBCE034MS14_RS06715) or ECBCE034MS14_RS06715
   MetaNetX MNXR3938

3. Acylyl-CoA reductase
   H+ + NADPH + acryloyl-CoA(4-) <-> NADP+ + Propanoyl-CoA  (cytosol)
   Genes: WP_001281378.1

4. 2-Methylcitrate Synthase, EC 2.3.3.5
   H2O + Oxaloacetate + Propanoyl-CoA -> 2-methylcitrate(3-) + CoA + H+  (cytosol)
   Genes: (WP_001285908.1 or ECBCE034MS14_RS22090) or ECBCE034MS14_RS02225
   Rhea 23783; KEGG R00931; MetaNetX MNXR101417

5. 2-methylcitrate dehydratase, EC 4.2.1.79
   2-methylcitrate(3-) -> (Z)-but-2-ene-1,2,3-tricarboxylate + H2O  (cytosol)
   Genes: ECBCE034MS14_RS22085 or WP_001695378.1
   MetaNetX MNXR33677

6. 2-methylisocitrate dehydratase, EC 4.2.1.99
   (Z)-but-2-ene-1,2,3-tricarboxylate + H2O -> (2S,3R)-3-hydroxybutane-1,2,3-tricarboxylate  (cytosol)

7. methylisocitrate lyase, EC 4.1.3.30
   (2S,3R)-3-hydroxybutane-1,2,3-tricarboxylate <-> Pyruvate + Succinate  (cytosol)
   Genes: WP_000052146.1 or ECBCE034MS14_RS22095
   MetaNetX MNXR3442

8. Malonyl CoA pyruvate carboxytransferase
   Malonyl-CoA + Pyruvate <-> Acetyl-CoA + Oxaloacetate  (cytosol)
   Genes: ECBCE034MS14_RS00970
   MetaNetX MNXR14578

9. S 2 Methyl 3 oxopropanoyl CoA pyruvate carboxyltransferase
   (S)-methylmalonyl-CoA(5-) + Pyruvate <-> Oxaloacetate + Propanoyl-CoA  (cytosol)
   Genes: ECBCE034MS14_RS00970
   MetaNetX MNXR84576

10. Propanoyl-CoA:acetyl-CoA C-acyltransferase
   choloyl-CoA(4-) + Propanoyl-CoA <-> 3alpha,7alpha,12alpha-trihydroxy-24-oxo-5beta-cholestan-26-oyl-CoA(4-) + CoA  (cytosol)
   Genes: WP_001466834.1 or ECBCE034MS14_RS21990

11. Phosphate acetyltransferase, EC 2.3.1.8
   phosphate + Propanoyl-CoA -> CoA + Propanoyl phosphate  (cytosol)
   Genes: WP_000086722.1 or ECBCE034MS14_RS11630
   MetaNetX MNXR4501

12. Propionate kinase, EC 2.7.2.1
   ADP + Propanoyl phosphate <-> ATP + Propionate  (cytosol)
   Genes: (ECBCE034MS14_RS11635 or ECBCE034MS14_RS06710 or WP_000095707.1) or ECBCE034MS14_RS06710 or ECBCE034MS14_RS06710
   MetaNetX MNXR4375

13. Acetate Coenzyme A Ligase (ADP-Forming), EC 6.2.1.13
   ATP + CoA + Propionate -> ADP + phosphate + Propanoyl-CoA  (cytosol)
   Genes: (WP_000078239.1 or ECBCE034MS14_RS01930) and (ECBCE034MS14_RS22080 or WP_000010276.1)
   MetaNetX MNXR95221

14. Acetyl Coenzyme A Synthase (Propionate), EC 6.2.1.17
   ATP + CoA + Propionate -> AMP + Propanoyl-CoA + Diphosphate  (cytosol)
   Genes: ECBCE034MS14_RS22080 or WP_000010276.1
   MetaNetX MNXR95222

15. 3-Hydroxypropionate Dehydrogenase, EC 1.1.1.59
   3-hydroxypropionate + NAD+ <-> H+ + 3-oxopropanoate + NADH  (cytosol)
   Genes: ECBCE034MS14_RS15255
   MetaNetX MNXR161

16. 3-Oxopropanoate:NADP+ oxidoreductase (decarboxylating, CoA-acetylating)
   CoA + 3-oxopropanoate + NADP+ <-> H+ + Malonyl-CoA + NADPH  (cytosol)
   Genes: ECBCE034MS14_RS05445 or WP_001696463.1 or WP_001375360.1
   MetaNetX MNXR8994

17. Acetoacetyl Coenzyme A:Acetate Coa-Transferase, EC 6.2.1.16
   Acetoacetate + ATP + CoA -> Acetoacetyl-CoA + AMP + Diphosphate  (cytosol)
   Genes: (WP_032195175.1 or ECBCE034MS14_RS07370 or ECBCE034MS14_RS13790) and unknown gene
   Rhea 16120; KEGG R01357; MetaNetX MNXR95136

18. Methylmalonyl-CoA mutase, EC 5.4.99.2
   Succinyl-CoA <-> (R)-methylmalonyl-CoA(5-)  (cytosol)
   Genes: WP_001696923.1 or ECBCE034MS14_RS07780
   MetaNetX MNXR3604